halo_metacycmodel_80 (Halo-GEM): pyrimidine deoxyribonucleotides biosynthesis from CTP
Organism: an organism that the file does not name
5 reactions and 5 genes.

reaction | equation | compartment | EC | gene rule | PMID
CDP reductase | CDP + Red-Thioredoxin → dCDP + Ox-Thioredoxin + H2O | system | 1.17.4.1 | g2066 | -
dCDP kinase | ATP + dCDP → ADP + dCTP | system | 2.7.4.6 | g1134 or g2611 | -
dTMP synthase;thymidylate synthase;5,10-methylenetetrahydrofolate:dUMP C-methyltransferase | dUMP + (-)CH2H4folate → DIHYDROFOLATE-GLU-N + dTMP | system | 2.1.1.45 | g0598 | -
thymidylate kinase;dTMP kinase | ATP + dTMP → ADP + dTDP | system | 2.7.4.12, 2.7.4.13, 2.7.4.9 | g0316 | -
dTDP kinase | ATP + dTDP → ADP + dTTP | system | 2.7.4.6 | g1134 or g2611 | -

Genes: g0316, g1134, g2611, g2066, g0598